One subsystem of Path2Models BMID000000140653, a genome-scale metabolic model of Shigella flexneri 2a str. 301: 4 reactions and 12 genes.
The model assigns no subsystems; reactions are grouped by the KEGG pathway of their KEGG reaction, so a group may be only a fragment of its pathway. Arrows are two-way because the pipeline did not curate directions.

1. dTDP-6-deoxy-L-talose:NADP+ 4-oxidoreductase, EC 1.1.1.133, 1.1.1.134
   H(+) + dTDP-4-dehydro-6-deoxy-L-mannose(2-) + NADPH <-> NADP(+) + dTDP-6-deoxy-beta-L-mannose  (intracellular)
   Genes: rfbD or MetaCyc_GD39_220122_MONOMER or MetaCyc_GD39_220124_MONOMER

2. dTDP-4-dehydro-6-deoxy-D-glucose 3,5-epimerase, EC 5.1.3.13
   dTDP-4-dehydro-6-deoxy-L-mannose(2-) <-> dTDP-4-dehydro-6-deoxy-alpha-D-glucose  (intracellular)
   Genes: rfbC

3. dTDPglucose 4,6-hydro-lyase, EC 4.2.1.46
   H2O + dTDP-4-dehydro-6-deoxy-alpha-D-glucose <-> dTDP-alpha-D-glucose  (intracellular)
   Genes: rfbB or rffG or MetaCyc_GD39_221900_MONOMER or MetaCyc_GD39_220125_MONOMER

4. dTTP:alpha-D-glucose-1-phosphate thymidylyltransferase, EC 2.7.7.24, 2.7.7.33
   H(+) + diphosphate(3-) + dTDP-alpha-D-glucose <-> H(+) + dTTP(3-) + alpha-D-glucose 1-phosphate(2-)  (intracellular)
   Genes: rfbA or rffH or MetaCyc_GD39_220123_MONOMER or MetaCyc_GD39_221901_MONOMER

Genes: rfbD, MetaCyc_GD39_220122_MONOMER, MetaCyc_GD39_220124_MONOMER, rfbC, rfbB, rffG, MetaCyc_GD39_221900_MONOMER, MetaCyc_GD39_220125_MONOMER, rfbA, rffH, MetaCyc_GD39_220123_MONOMER, MetaCyc_GD39_221901_MONOMER

Subsystem: Polyketide sugar unit biosynthesis